A KEGG organism pathway
Organism: Leclercia sp. W6 (Prokaryotes > Bacteria > Enterobacteria > Leclercia)
The steps and any description are KEGG's general ones. This genome's genes are matched to them by orthology.

Reactions
O-1-Alk-1-enyl-2-acyl-sn-glycero-3-phosphoethanolamine => 1-(1-Alkenyl)-sn-glycero-3-phosphoethanolamine. O-1-Alk-1-enyl-2-acyl-sn-glycero-3-phosphoethanolamine + H2O <=> 1-(1-Alkenyl)-sn-glycero-3-phosphoethanolamine + Carboxylate (R07379, EC 3.1.1.4). Catalysed by phospholipase A1/A2: DVA43_18950.
1-Radyl-2-acyl-sn-glycero-3-phosphocholine => 1-Organyl-2-lyso-sn-glycero-3-phosphocholine. 1-Radyl-2-acyl-sn-glycero-3-phosphocholine + H2O <=> 1-Organyl-2-lyso-sn-glycero-3-phosphocholine + Carboxylate (R07387, EC 3.1.1.4). Catalysed by phospholipase A1/A2: DVA43_18950.

The pathway described above: Ether lipid metabolism - Leclercia sp. W6
KEGG pathway ley00565
Class: Metabolism > Lipid metabolism
